One carbon pool by folate in Lactobacillus helveticus
Subsystem of Lactobacillus helveticus strain CAUH18 (Tjmoutinho/Lactobacillus), a genome-scale metabolic model of Lactobacillus helveticus. It holds 11 reactions and 8 genes.
The model file names no subsystems; reactions are grouped by the subsystem or pathway that their identifiers have in BiGG, VMH, KEGG or MetaCyc, so a group may be only a fragment of its pathway.

1. 5-methyltetrahydrofolate:NADP+ oxidoreductase (rxn00910_c), EC 1.5.1.20
   NADP + 5-Methyltetrahydrofolate <=> NADPH + H+ + 5-10-Methylenetetrahydrofolate  (cytosol)
   Genes: 1587_._25_._peg_._2182

2. 5,10-methylenetetrahydrofolate:NADP+ oxidoreductase (rxn00907_c), EC 1.5.1.5
   NADP + 5-10-Methylenetetrahydrofolate <=> NADPH + 5-10-Methenyltetrahydrofolate  (cytosol)
   Genes: 1587_._25_._peg_._867 and 1587_._25_._peg_._867

3. 5,10-Methenyltetrahydrofolate 5-hydrolase(decyclizing) (rxn01211_c), EC 3.5.4.9
   H2O + 5-10-Methenyltetrahydrofolate <=> H+ + 10-Formyltetrahydrofolate  (cytosol)
   Genes: (1587_._25_._peg_._1029 or 1587_._25_._peg_._605) or (1587_._25_._peg_._867 and 1587_._25_._peg_._867)

4. Formate:tetrahydrofolate ligase (ADP-forming) (rxn00690_c), EC 6.3.4.3
   ATP + Formate + Tetrahydrofolate <=> ADP + Phosphate + 10-Formyltetrahydrofolate  (cytosol)
   Genes: 1587_._25_._peg_._1029 or 1587_._25_._peg_._605

5. rxn03005 (rxn03005_c), EC 2.1.2.2
   2 H+ + Tetrahydrofolate + N-Formyl-GAR <=> H2O + 5-10-Methenyltetrahydrofolate + GAR  (cytosol)
   Genes: 1587_._25_._peg_._614

6. S-Aminomethyldihydrolipoylprotein:(6S)-tetrahydrofolate aminomethyltransferase (ammonia-forming) (rxn01652_c), EC 2.1.2.10
   H2O + 5-10-Methenyltetrahydrofolate <=> H+ + 5-Formyltetrahydrofolate  (cytosol)
   Genes: 1587_._25_._peg_._614

7. 5-Formyltetrahydrofolate:L-glutamate N-formiminotransferase (rxn02283_c), EC 2.1.2.5
   L-Glutamate + 5-Formyltetrahydrofolate <=> H+ + Tetrahydrofolate + N-Formyl-L-glutamate  (cytosol)
   Genes: 1587_._25_._peg_._877

8. 5,6,7,8-Tetrahydrofolate:NADP+ oxidoreductase (rxn00686_c), EC 1.5.1.3
   NADP + Tetrahydrofolate <=> NADPH + H+ + Dihydrofolate  (cytosol)
   Genes: 1587_._25_._peg_._1411

9. Dihydrofolate:NADP+ oxidoreductase (rxn01602_c), EC 1.5.1.3
   NADP + Dihydrofolate <=> NADPH + H+ + Folate  (cytosol)
   Genes: 1587_._25_._peg_._1411

10. 5-Formyltetrahydrofolate cyclo-ligase (ADP-forming) (rxn01653_c), EC 6.3.3.2
   ATP + 5-Formyltetrahydrofolate => ADP + Phosphate + 5-10-Methenyltetrahydrofolate  (cytosol)
   Genes: 1587_._25_._peg_._681

11. 5-methyltetrahydrofolate:NAD+ oxidoreductase (rxn04954_c), EC 1.5.1.20
   NAD + 5-Methyltetrahydrofolate <=> NADH + H+ + 5-10-Methylenetetrahydrofolate  (cytosol)
   Genes: 1587_._25_._peg_._2182